Biosynthesis of secondary metabolites - Borreliella mayonii
KEGG pathway bmay01110
Organism: Borreliella mayonii (Prokaryotes > Bacteria > Spirochaetota > Borreliella)
Genes are placed on KEGG's reference pathway by orthology. The organism may not use every step.
Class: Pathway map

C5 isoprenoid biosynthesis, mevalonate pathway (module M00095, partly present)
(1) Acetyl-CoA <=> Acetoacetyl-CoA. 2 Acetyl-CoA <=> CoA + Acetoacetyl-CoA (R00238, EC 2.3.1.9). Catalysed by acetyl-CoA C-acetyltransferase: A7X70_00540.
(2) Acetoacetyl-CoA + Acetyl-CoA <=> (S)-3-Hydroxy-3-methylglutaryl-CoA. (S)-3-Hydroxy-3-methylglutaryl-CoA + CoA <=> Acetyl-CoA + H2O + Acetoacetyl-CoA (R01978, EC 2.3.3.10). Catalysed by hydroxymethylglutaryl-CoA synthase: A7X70_03440.
(3) (S)-3-Hydroxy-3-methylglutaryl-CoA <=> (R)-Mevalonate. Reaction R02082. No gene is listed for this step.
(4) (R)-Mevalonate <=> (R)-5-Phosphomevalonate. ATP + (R)-Mevalonate <=> ADP + (R)-5-Phosphomevalonate (R02245, EC 2.7.1.36). Catalysed by mevalonate kinase: A7X70_03465.
(5) (R)-5-Phosphomevalonate <=> (R)-5-Diphosphomevalonate. ATP + (R)-5-Phosphomevalonate <=> ADP + (R)-5-Diphosphomevalonate (R03245, EC 2.7.4.2). Catalysed by phosphomevalonate kinase: A7X70_03460.
(6) (R)-5-Diphosphomevalonate <=> Isopentenyl diphosphate. ATP + (R)-5-Diphosphomevalonate <=> ADP + Orthophosphate + Isopentenyl diphosphate + CO2 (R01121, EC 4.1.1.33). Catalysed by diphosphomevalonate decarboxylase: A7X70_03455.
(7) Isopentenyl diphosphate <=> Dimethylallyl diphosphate (R01123, EC 5.3.3.2). Catalysed by isopentenyl-diphosphate Delta-isomerase: A7X70_03445.

Further reactions
  (S)-3-Hydroxy-3-methylglutaryl-CoA <=> (R)-Mevalonate. (R)-Mevalonate + CoA + 2 NAD+ <=> (S)-3-Hydroxy-3-methylglutaryl-CoA + 2 NADH + 2 H+ (R02081, EC 1.1.1.88). Catalysed by hydroxymethylglutaryl-CoA reductase: A7X70_03450.
  L-Glutamate <=> L-Glutamyl-tRNA(Glu). tRNA(Glu) + L-Glutamate + ATP <=> L-Glutamyl-tRNA(Glu) + Diphosphate + AMP (R05578, EC 6.1.1.17). Catalysed by glutamyl-tRNA synthetase: A7X70_01825.
  2-Phosphoglycolate <=> Glycolate. 2-Phosphoglycolate + H2O <=> Glycolate + Orthophosphate (R01334, EC 3.1.3.18). Catalysed by phosphoglycolate phosphatase: A7X70_03405.
  Glycine <=> L-Serine. 5,10-Methylenetetrahydrofolate + Glycine + H2O <=> Tetrahydrofolate + L-Serine (R00945, EC 2.1.2.1). Catalysed by glycine hydroxymethyltransferase: glyA (A7X70_03000).
  D-Fructose 6-phosphate <=> D-Mannose 6-phosphate. D-Mannose 6-phosphate <=> D-Fructose 6-phosphate (R00772, EC 5.3.1.8). Catalysed by mannose-6-phosphate isomerase: A7X70_02010.
  D-Mannose 6-phosphate <=> D-Mannose 1-phosphate (R01818, EC 5.4.2.8). Catalysed by phosphomannomutase: A7X70_04205.
  Anthraniloyl-CoA <=> 2-Methylquinolin-4-ol. Anthraniloyl-CoA + 2 Malonyl-CoA <=> 2-Methylquinolin-4-ol + 3 CO2 + 3 CoA (R12049, EC 2.3.1.-). Catalysed by acyl carrier protein: A7X70_03540.
  L-Methionine <=> S-Adenosyl-L-methionine. Orthophosphate + Diphosphate + S-Adenosyl-L-methionine <=> ATP + L-Methionine + H2O (R00177, EC 2.5.1.6). Catalysed by S-adenosylmethionine synthetase: A7X70_01845.
  Carbamoyl phosphate <=> L-Citrulline. Carbamoyl phosphate + L-Ornithine <=> Orthophosphate + L-Citrulline (R01398, EC 2.1.3.3). Catalysed by ornithine carbamoyltransferase: A7X70_04245.
  trans,trans-Farnesyl diphosphate <=> di-trans,poly-cis-Undecaprenyl diphosphate. trans,trans-Farnesyl diphosphate + 8 Isopentenyl diphosphate <=> di-trans,poly-cis-Undecaprenyl diphosphate + 8 Diphosphate (R06447, EC 2.5.1.31). Catalysed by undecaprenyl diphosphate synthase: A7X70_00595.
  trans,trans-Farnesyl diphosphate <=> all-trans-Octaprenyl diphosphate. trans,trans-Farnesyl diphosphate + 5 Isopentenyl diphosphate <=> all-trans-Octaprenyl diphosphate + 5 Diphosphate (R09248, EC 2.5.1.90). Catalysed by octaprenyl-diphosphate synthase: A7X70_01560.
  Pyruvate <=> Phosphoenolpyruvate. ATP + Pyruvate <=> ADP + Phosphoenolpyruvate (R00200, EC 2.7.1.40). Catalysed by pyruvate kinase: A7X70_01715.
  Dimethylallyl diphosphate <=> tRNA containing 6-isopentenyladenosine. Dimethylallyl diphosphate + tRNA adenine <=> Diphosphate + tRNA containing 6-isopentenyladenosine (R01122, EC 2.5.1.75). Catalysed by tRNA dimethylallyltransferase: A7X70_04140.
  3-Phospho-D-glycerate <=> 3-Phospho-D-glyceroyl phosphate. ATP + 3-Phospho-D-glycerate <=> ADP + 3-Phospho-D-glyceroyl phosphate (R01512, EC 2.7.2.3). Catalysed by phosphoglycerate kinase: pgk (A7X70_00280).
  2-Phospho-D-glycerate <=> Phosphoenolpyruvate. 2-Phospho-D-glycerate <=> Phosphoenolpyruvate + H2O (R00658, EC 4.2.1.11). Catalysed by enolase 1/2/3: A7X70_01660.
  2-Phospho-D-glycerate <=> 3-Phospho-D-glycerate (R01518, EC 5.4.2.11). Catalysed by 2,3-bisphosphoglycerate-dependent phosphoglycerate mutase: gpmA (A7X70_03315).
  ATP + Glycerol <=> ADP + sn-Glycerol 3-phosphate (R00847, EC 2.7.1.30). Catalysed by glycerol kinase: A7X70_01200.
  Phosphatidate <=> CDP-diacylglycerol. CTP + Phosphatidate <=> Diphosphate + CDP-diacylglycerol (R01799, EC 2.7.7.41). Catalysed by phosphatidate cytidylyltransferase: A7X70_00590.
  CDP-diacylglycerol <=> Phosphatidylcholine. CDP-diacylglycerol + Choline <=> CMP + Phosphatidylcholine (R05794, EC 2.7.8.24). Catalysed by phosphatidylcholine synthase: A7X70_01235.
  Phosphatidate <=> 1-Acyl-sn-glycerol 3-phosphate. Phosphatidate + CoA <=> 1-Acyl-sn-glycerol 3-phosphate + Acyl-CoA (R02241, EC 2.3.1.51). Catalysed by 1-acyl-sn-glycerol-3-phosphate acyltransferase: A7X70_00190.
  ADP <=> ATP. ATP + NDP <=> ADP + Nucleoside triphosphate (R00331, EC 2.7.4.6). Catalysed by nucleoside-diphosphate kinase: A7X70_02325.
  sn-Glycerol 3-phosphate <=> Glycerone phosphate. sn-Glycerol 3-phosphate + NAD+ <=> Glycerone phosphate + NADH + H+ (R00842, EC 1.1.1.94). Catalysed by glycerol-3-phosphate dehydrogenase (NAD(P)+): A7X70_01805.
  sn-Glycerol 3-phosphate <=> Glycerone phosphate. sn-Glycerol 3-phosphate + NADP+ <=> Glycerone phosphate + NADPH + H+ (R00844, EC 1.1.1.94). Catalysed by glycerol-3-phosphate dehydrogenase (NAD(P)+): A7X70_01805.
  sn-Glycerol 3-phosphate <=> Glycerone phosphate. sn-Glycerol 3-phosphate + FAD <=> Glycerone phosphate + FADH2 (R00848, EC 1.1.5.3). Catalysed by glycerol-3-phosphate dehydrogenase: A7X70_01205.
  sn-Glycerol 3-phosphate <=> 1-Acyl-sn-glycerol 3-phosphate. sn-Glycerol 3-phosphate + Acyl-CoA <=> 1-Acyl-sn-glycerol 3-phosphate + CoA (R00851, EC 2.3.1.15). Catalysed by glycerol-3-phosphate O-acyltransferase: A7X70_01615.
  D-Fructose 6-phosphate <=> D-Fructose 1,6-bisphosphate. ATP + D-Fructose 6-phosphate <=> ADP + D-Fructose 1,6-bisphosphate (R00756, EC 2.7.1.11). Catalysed by 6-phosphofructokinase 1: A7X70_03665.
  D-Fructose 1,6-bisphosphate <=> Glycerone phosphate + D-Glyceraldehyde 3-phosphate (R01068, EC 4.1.2.13). Catalysed by fructose-bisphosphate aldolase, class II: A7X70_02210.
  D-Glyceraldehyde 3-phosphate <=> Glycerone phosphate (R01015, EC 5.3.1.1). Catalysed by triosephosphate isomerase (TIM): A7X70_00275.
  D-Glyceraldehyde 3-phosphate <=> 3-Phospho-D-glyceroyl phosphate. D-Glyceraldehyde 3-phosphate + Orthophosphate + NAD+ <=> 3-Phospho-D-glyceroyl phosphate + NADH + H+ (R01061, EC 1.2.1.12). Catalysed by glyceraldehyde 3-phosphate dehydrogenase (phosphorylating): A7X70_00285.
  D-Ribose 5-phosphate <=> 5-Phospho-alpha-D-ribose 1-diphosphate. ATP + D-Ribose 5-phosphate <=> AMP + 5-Phospho-alpha-D-ribose 1-diphosphate (R01049, EC 2.7.6.1). Catalysed by ribose-phosphate pyrophosphokinase: A7X70_02710.
  D-Ribose 5-phosphate <=> D-Ribulose 5-phosphate (R01056, EC 5.3.1.6). Catalysed by ribose 5-phosphate isomerase A: A7X70_03310.
  D-Fructose 6-phosphate <=> D-Fructose 1,6-bisphosphate. Diphosphate + D-Fructose 6-phosphate <=> Orthophosphate + D-Fructose 1,6-bisphosphate (R00764, EC 2.7.1.90). Catalysed by diphosphate-dependent phosphofructokinase: A7X70_00105.
  L-Arginine <=> L-Citrulline. L-Arginine + H2O <=> L-Citrulline + Ammonia (R00552, EC 3.5.3.6). Catalysed by arginine deiminase: A7X70_04240.
  D-Glucose 1-phosphate <=> alpha-D-Glucose 6-phosphate (R00959, EC 5.4.2.2). Catalysed by phosphoglucomutase: A7X70_00025.
  alpha-D-Glucose 6-phosphate <=> beta-D-Glucose 6-phosphate (R02739, EC 5.3.1.9). Catalysed by glucose-6-phosphate isomerase: pgi (A7X70_03680).
  beta-D-Glucose 6-phosphate <=> D-Glucono-1,5-lactone 6-phosphate. beta-D-Glucose 6-phosphate + NADP+ <=> D-Glucono-1,5-lactone 6-phosphate + NADPH + H+ (R02736, EC 1.1.1.363, 1.1.1.49). Catalysed by glucose-6-phosphate 1-dehydrogenase: A7X70_03205.
  D-Glucono-1,5-lactone 6-phosphate <=> 6-Phospho-D-gluconate. D-Glucono-1,5-lactone 6-phosphate + H2O <=> 6-Phospho-D-gluconate (R02035, EC 3.1.1.31). Catalysed by 6-phosphogluconolactonase: A7X70_01105.
  6-Phospho-D-gluconate <=> D-Ribulose 5-phosphate. 6-Phospho-D-gluconate + NADP+ <=> D-Ribulose 5-phosphate + CO2 + NADPH + H+ (R01528, EC 1.1.1.44). Catalysed by 6-phosphogluconate dehydrogenase: A7X70_02795.
  6-Phospho-D-gluconate <=> D-Ribulose 5-phosphate. 6-Phospho-D-gluconate + NAD+ <=> D-Ribulose 5-phosphate + CO2 + NADH + H+ (R10221, EC 1.1.1.343). Catalysed by 6-phosphogluconate dehydrogenase: A7X70_02795.
  beta-D-Glucose 6-phosphate <=> D-Glucono-1,5-lactone 6-phosphate. beta-D-Glucose 6-phosphate + NAD+ <=> D-Glucono-1,5-lactone 6-phosphate + NADH + H+ (R10907, EC 1.1.1.363). Catalysed by glucose-6-phosphate 1-dehydrogenase: A7X70_03205.
  alpha-D-Glucose 6-phosphate <=> beta-D-Fructose 6-phosphate (R02740, EC 5.3.1.9). Catalysed by glucose-6-phosphate isomerase: pgi.
  alpha-D-Glucose 6-phosphate <=> D-Fructose 6-phosphate (R13199, EC 5.3.1.9). Catalysed by glucose-6-phosphate isomerase: pgi.
  D-Glucose 1-phosphate <=> D-Glucose 6-phosphate (R08639, EC 5.4.2.2). Catalysed by phosphoglucomutase: A7X70_00025.
  D-Glucose 6-phosphate <=> D-Fructose 6-phosphate (R00771, EC 5.3.1.9). Catalysed by glucose-6-phosphate isomerase: pgi.
  Starch <=> D-Glucose 1-phosphate. Starch + Orthophosphate <=> Amylose + D-Glucose 1-phosphate (R02111, EC 2.4.1.1). Catalysed by 4-alpha-glucanotransferase: A7X70_00810.
  AMP <=> ADP. ATP + AMP <=> 2 ADP (R00127, EC 2.7.4.3). Catalysed by adenylate kinase: A7X70_02055.
  IMP <=> Xanthosine 5'-phosphate. IMP + NAD+ + H2O <=> Xanthosine 5'-phosphate + NADH + H+ (R01130, EC 1.1.1.205). Catalysed by IMP dehydrogenase: A7X70_04330.
  (S)-Lactate <=> Pyruvate. (S)-Lactate + NAD+ <=> Pyruvate + NADH + H+ (R00703, EC 1.1.1.27). Catalysed by L-lactate dehydrogenase: A7X70_00430.
  Apo-[acyl-carrier protein] <=> Acyl-carrier protein. CoA + Apo-[acyl-carrier protein] <=> Adenosine 3',5'-bisphosphate + Acyl-carrier protein (R01625, EC 2.7.8.7). Catalysed by holo-[acyl-carrier protein] synthase: A7X70_00055.
  UDP-glucose <=> D-Glucose 1-phosphate. UTP + D-Glucose 1-phosphate <=> Diphosphate + UDP-glucose (R00289, EC 2.7.7.9). Catalysed by UTP--glucose-1-phosphate uridylyltransferase: A7X70_00020, A7X70_01025.

Related pathways
  Glycolysis / Gluconeogenesis; Pentose phosphate pathway; Arginine biosynthesis; Purine metabolism; Glycine, serine and threonine metabolism; Cysteine and methionine metabolism; Valine, leucine and isoleucine degradation; Lysine biosynthesis; Starch and sucrose metabolism; Glycerophospholipid metabolism; Glyoxylate and dicarboxylate metabolism; Butanoate metabolism; Pantothenate and CoA biosynthesis; Terpenoid backbone biosynthesis
